bio3 (KristineYoo/Simulating-B.Natto): Pyruvate metabolism
Organism: an organism or community that the file does not name
3 reactions.
The model file names no subsystems; reactions are grouped by the subsystem or pathway that their identifiers have in BiGG, VMH, KEGG or MetaCyc, so a group may be only a fragment of its pathway.

1. AADb
   Acetate + ATP <=> Acetyl-adenylate + Diphosphate  (cytosol)

2. AADa
   Acetyl-adenylate + Coenzyme A <=> Acetyl-CoA + AMP  (cytosol)

3. Pyruvate flavodoxin oxidoreductase (PFOR), EC 1.2.7.-, 1.2.7.1
   Coenzyme A + Flavodoxin (oxidized) - obsolete + H+ + Pyruvate => Acetyl-CoA + CO2 + Flavodoxin (reduced) - obsolete  (cytosol)